A KEGG organism pathway
Organism: Parelusimicrobium proximum (Prokaryotes > Bacteria > Elusimicrobiota > Parelusimicrobium)
Genes are placed on KEGG's reference pathway by orthology. The organism may not use every step.
Only part of this genome's gene assignments is listed here.

Reactions:
Acetyl-CoA <=> Malonyl-CoA. ATP + Acetyl-CoA + HCO3- <=> ADP + Orthophosphate + Malonyl-CoA (R00742, EC 6.4.1.2). Catalysed by acetyl-CoA carboxylase, biotin carboxylase subunit: Dip518_001216.
Acetyl-CoA <=> Pyruvate. 2 Reduced ferredoxin + Acetyl-CoA + CO2 + 2 H+ <=> 2 Oxidized ferredoxin + Pyruvate + CoA (R01196, EC 1.2.7.11). Catalysed by 2-oxoglutarate/2-oxoacid ferredoxin oxidoreductase subunit beta: Dip518_000093.
Succinyl-CoA <=> 2-Oxoglutarate. 2 Reduced ferredoxin + Succinyl-CoA + CO2 + 2 H+ <=> 2 Oxidized ferredoxin + 2-Oxoglutarate + CoA (R01197, EC 1.2.7.11, 1.2.7.3). Catalysed by 2-oxoglutarate/2-oxoacid ferredoxin oxidoreductase subunit beta: Dip518_000093.
D-Glyceraldehyde 3-phosphate + Glycerone phosphate <=> D-Fructose 1,6-bisphosphate. D-Fructose 1,6-bisphosphate <=> Glycerone phosphate + D-Glyceraldehyde 3-phosphate (R01068, EC 4.1.2.13). Catalysed by fructose-bisphosphate aldolase, class I: Dip518_000824; fructose-bisphosphate aldolase, class II: Dip518_000232.
D-Erythrose 4-phosphate + Glycerone phosphate <=> Sedoheptulose 1,7-bisphosphate. Sedoheptulose 1,7-bisphosphate <=> Glycerone phosphate + D-Erythrose 4-phosphate (R01829, EC 4.1.2.13). Catalysed by fructose-bisphosphate aldolase, class I: Dip518_000824; fructose-bisphosphate aldolase, class II: Dip518_000232.
Pyruvate <=> Acetyl-CoA. Pyruvate + CoA + NAD+ <=> Acetyl-CoA + CO2 + NADH + H+ (R00209, EC 1.2.1.104). Catalysed by dihydrolipoyl dehydrogenase: Dip518_001155.
2-Oxoglutarate <=> Succinyl-CoA. 2-Oxoglutarate + CoA + NAD+ <=> Succinyl-CoA + CO2 + NADH + H+ (R08549, EC 1.2.1.105). Catalysed by dihydrolipoyl dehydrogenase: Dip518_001155.
Hydrogen sulfide + O-Acetyl-L-serine <=> Acetate + L-Cysteine. O-Acetyl-L-serine + Hydrogen sulfide <=> L-Cysteine + Acetate (R00897, EC 2.5.1.47). Catalysed by cysteine synthase: Dip518_000220.
L-Aspartate 4-semialdehyde <=> (2S,4S)-4-Hydroxy-2,3,4,5-tetrahydrodipicolinate. L-Aspartate 4-semialdehyde + Pyruvate <=> (2S,4S)-4-Hydroxy-2,3,4,5-tetrahydrodipicolinate + H2O (R10147, EC 4.3.3.7). Catalysed by 4-hydroxy-tetrahydrodipicolinate synthase: Dip518_000993.
D-Fructose 1-phosphate <=> Glycerone phosphate. D-Fructose 1-phosphate <=> Glycerone phosphate + D-Glyceraldehyde (R02568, EC 4.1.2.13). Catalysed by fructose-bisphosphate aldolase, class I: Dip518_000824; fructose-bisphosphate aldolase, class II: Dip518_000232.
O-Phospho-L-homoserine <=> L-Threonine. O-Phospho-L-homoserine + H2O <=> L-Threonine + Orthophosphate (R01466, EC 4.2.3.1). Catalysed by threonine synthase: Dip518_000773.
LL-2,6-Diaminoheptanedioate <=> meso-2,6-Diaminoheptanedioate (R02735, EC 5.1.1.7). Catalysed by diaminopimelate epimerase: Dip518_000117.

Name of this pathway: Microbial metabolism in diverse environments - Parelusimicrobium proximum
KEGG pathway pprx01120
Class: Pathway map
